Lactobacillus paracasei subsp. paracasei Lpp230 (Tjmoutinho/Lactobacillus), a genome-scale metabolic model of Lacticaseibacillus paracasei subsp. paracasei Lpp230: subsystems with one or two reactions
The model file names no subsystems; reactions are grouped by the subsystem or pathway that their identifiers have in BiGG, VMH, KEGG or MetaCyc, so a group may be only a fragment of its pathway.

Biosynthesis of siderophore group nonribosomal peptides
1. Isochorismate pyruvate-hydrolase, EC 3.3.2.1
   H2O + Isochorismate => Pyruvate + 2,3-Dihydroxy-2,3-dihydrobenzoate  (cytosol)
   Genes: 1256219_._3_._peg_._474

Limonene and pinene degradation
1. trans-2-Methyl-5-isopropylhexa-2,5-dienal dehydrogenase, EC 1.2.1.-
   H2O + NAD + trans-2-Methyl-5-isopropylhexa-2,5-dienal <=> NADH + 2 H+ + trans-2-Methyl-5-isopropylhexa-2,5-dienoic acid  (cytosol)
   Genes: 1256219_._3_._peg_._2665
2. cis-2-Methyl-5-isopropylhexa-2,5-dienal dehydrogenase, EC 1.2.1.-
   H2O + NAD + cis-2-Methyl-5-isopropylhexa-2,5-dienal <=> NADH + 2 H+ + cis-2-Methyl-5-isopropylhexa-2,5-dienoic acid  (cytosol)
   Genes: 1256219_._3_._peg_._2665

S-adenosyl-L-methionine cycle I
1. S-ribosylhomocysteine lyase, EC 4.4.1.21
   S-Ribosylhomocysteine => Homocysteine + 4-5-dihydroxy-2-3-pentanedione  (cytosol)
   Genes: 1256219_._3_._peg_._2008

superpathway of purines degradation in plants
1. Guanosine aminohydrolase, EC 3.5.4.15
   H2O + H+ + Guanosine <=> NH3 + Xanthosine  (cytosol)
   Genes: 1256219_._3_._peg_._116

glycerol-3-phosphate to cytochrome bo oxidase electron transfer
1. sn-glycerol 3-phosphate:ubiquinone-8 oxidoreductase, EC 1.1.5.3, 1.1.99.5
   Glycerol-3-phosphate + Ubiquinone-8 => Glycerone-phosphate + Ubiquinol-8  (cytosol)
   Genes: 1256219_._3_._peg_._1778
2. anaerobic glycerol-3-phosphate dehydrogenase, EC 1.1.5.3, 1.1.99.5
   Glycerol-3-phosphate + 2-Demethylmenaquinone 8 => Glycerone-phosphate + 2-Demethylmenaquinol 8  (cytosol)
   Genes: 1256219_._3_._peg_._1778

(aminomethyl)phosphonate degradation
1. diphosphate phosphohydrolase, EC 3.6.1.1
   H2O + PPi => 2 Phosphate + H+  (cytosol)
   Genes: 1256219_._3_._peg_._792 or 1256219_._3_._peg_._2110

Phosphonate and phosphinate metabolism
1. CTP:ethanolamine-phosphate cytidylyltransferase, EC 2.7.7.14
   CTP + Ciliatine <=> PPi + H+ + CMPciliatine  (cytosol)
   Genes: 1256219_._3_._peg_._1385

pyruvate fermentation to opines
1. N-(D-1-carboxyethyl)-beta-alanine:NAD+ oxidoreductase (beta-alanine-forming), EC 1.5.1.26
   H2O + NAD + beta-Alanopine <=> NADH + Pyruvate + H+ + beta-Alanine  (cytosol)
   Genes: 1256219_._3_._peg_._831

Phenylalanine metabolism
1. acetaldehyde:NAD+ oxidoreductase (CoA-acetylating), EC 1.2.1.10
   NAD + CoA + Acetaldehyde <=> NADH + Acetyl-CoA + H+  (cytosol)
   Genes: 1256219_._3_._peg_._1591
2. L-Phenylalanine:2-oxoglutarate aminotransferase, EC 2.6.1.1, 2.6.1.5, 2.6.1.57
   2-Oxoglutarate + L-Phenylalanine <=> L-Glutamate + Phenylpyruvate  (cytosol)
   Genes: (1256219_._3_._peg_._1090 or 1256219_._3_._peg_._2892) or (1256219_._3_._peg_._114 or 1256219_._3_._peg_._264)

Fatty Acid Degradation
1. Acetyl-CoA:acetyl-CoA C-acetyltransferase, EC 2.3.1.9
   2 Acetyl-CoA <=> CoA + Acetoacetyl-CoA  (cytosol)
   Genes: 1256219_._3_._peg_._877 or 1256219_._3_._peg_._877
2. primary_alcohol:NAD+ oxidoreductase, EC 1.1.1.1, 1.1.1.71
   NAD + 1-Alcohol <=> NADH + H+ + RCHO  (cytosol)
   Genes: 1256219_._3_._peg_._1591 or 1256219_._3_._peg_._373 or 1256219_._3_._peg_._408

Steroid biosynthesis
1. rxn07312, EC 2.1.1.41
   S-Adenosyl-L-methionine + Cycloartenol <=> S-Adenosyl-homocysteine + H+ + 24-Methylenecycloartanol  (cytosol)
   Genes: 1256219_._3_._peg_._832
2. S-Adenosyl-L-methionine:zymosterol C-methyltransferase, EC 2.1.1.41
   S-Adenosyl-L-methionine + Zymosterol <=> S-Adenosyl-homocysteine + H+ + Fecosterol  (cytosol)
   Genes: 1256219_._3_._peg_._832

fructan biosynthesis
1. sucrose:sucrose 1'-beta-D-fructosyltransferase, EC 2.4.1.99
   2 Sucrose <=> D-Glucose + 1F-beta-D-Fructosylsucrose  (cytosol)
   Genes: 1256219_._3_._peg_._494

glycerol degradation I
1. glycerol transport in/out via diffusion reversible
   Glycerol [cytosol] <=> Glycerol [extracellular]
   Genes: 1256219_._3_._peg_._1562 or 1256219_._3_._peg_._1779

citrate lyase activation
1. ATP:3'-dephospho-CoA 5-triphosphoribosyltransferase, EC 2.4.2.52, 2.7.8.25
   ATP + Dephospho-CoA <=> Adenine + 2'-(5''-triphosphoribosyl)-3'-dephospho-CoA  (cytosol)
   Genes: 1256219_._3_._peg_._1517

Clavulanic acid biosynthesis
1. rxn03762, EC 2.5.1.66
   L-Arginine + Glyceraldehyde3-phosphate <=> Phosphate + H+ + L-N2-(2-Carboxyethyl)arginine  (cytosol)
   Genes: 1256219_._3_._peg_._569

Synthesis and degradation of ketone bodies
1. acetyl-CoA:acetoacetyl-CoA C-acetyltransferase (thioester-hydrolysing, carboxymethyl-forming), EC 2.3.3.10, 4.1.3.5
   H2O + Acetyl-CoA + Acetoacetyl-CoA => CoA + H+ + HMG-CoA  (cytosol)
   Genes: 1256219_._3_._peg_._875

Arachidonic acid metabolism
1. Glutathione: 15-HPETE oxidoreductase, EC 1.11.1.9
   2 GSH + 15(S)-HPETE <=> H2O + Oxidized glutathione + 15(S)-HETE  (cytosol)
   Genes: 1256219_._3_._peg_._1374
2. Glutathione: 5-HPETE oxidoreductase, EC 1.11.1.9
   2 GSH + 5(S)-HPETE <=> H2O + Oxidized glutathione + 5-HETE  (cytosol)
   Genes: 1256219_._3_._peg_._1374

Ether lipid metabolism
1. rxn07261, EC 2.7.8.1
   CMP + 2 H+ + Plasmenylethanolamine <=> CDPethanolamine + 1-Alkenyl-2-acylglycerol  (cytosol)
   Genes: 1256219_._3_._peg_._658
2. CDPethanolamine:1-alkyl-2-acylglycerol ethanolaminephosphotransferase, EC 2.7.8.1
   CDPethanolamine + 1-Alkyl-2-acylglycerol <=> CMP + 2 H+ + 1-Alkyl-2-acylglycerophosphoethanolamine  (cytosol)
   Genes: 1256219_._3_._peg_._658

Lipoic acid metabolism
1. ATP:lipoate adenylyltransferase, EC 2.7.7.63
   ATP + Lipoate <=> PPi + Lipoyl-AMP  (cytosol)
   Genes: 1256219_._3_._peg_._962

succinoglycan biosynthesis
1. UDP galactose:undecaprenyl-phosphate galactose phosphotransferase, EC 2.7.8.6
   UDP-galactose + Undecaprenylphosphate <=> UMP + alpha-D-Galactosyl-diphosphoundecaprenol  (cytosol)
   Genes: 1256219_._3_._peg_._2144

Selenocompound metabolism
1. selenophosphate:L-seryl-tRNASec selenium transferase, EC 2.9.1.1
   H+ + Selenophosphate + L-Seryl-tRNA(Sec) <=> Phosphate + L-Selenocysteinyl-tRNA(Sec)  (cytosol)
   Genes: 1256219_._3_._peg_._1249 or 1256219_._3_._peg_._328

Polycyclic aromatic hydrocarbon degradation
1. rxn03921, EC 1.2.1.-
   H2O + NAD + 1-Hydroxy-2-naphthaldehyde <=> NADH + 2 H+ + 1-Hydroxy-2-naphthoate  (cytosol)
   Genes: 1256219_._3_._peg_._2665
2. 2-formylbenzoate:NAD+ oxidoreductase, EC 1.2.1.78
   H2O + NAD + o-Formylbenzoic acid <=> NADH + 2 H+ + Phthalate  (cytosol)
   Genes: 1256219_._3_._peg_._2665

Lysine degradation
1. 6-Amino-2-oxohexanoate cyclation
   2-Oxo-6-aminocaproate => H2O + H+ + delta1-Piperideine-2-carboxylate  (cytosol)
2. N2-(D-1-carboxylethyl)-L-lysine:NADP+ oxidoreductase (L-lysine-forming), EC 1.5.1.16
   H2O + NADP + Lysopine <=> NADPH + Pyruvate + L-Lysine + H+  (cytosol)
   Genes: 1256219_._3_._peg_._53

Flavone and flavonol biosynthesis
1. S-Adenosyl-L-methionine:5,7,4'-trihydroxyflavone 4'-O-methyltransferase, EC 2.1.1.75
   S-Adenosyl-L-methionine + Apigenin <=> S-Adenosyl-homocysteine + H+ + Acacetin  (cytosol)
   Genes: 1256219_._3_._peg_._810

rubber biosynthesis
1. Farnesyl diphosphate:Isopentenyl diphosphate farnesyl cistransferase, EC 2.5.1.-
   Isopentenyldiphosphate + Farnesyldiphosphate => PPi + H+ + trans,trans,cis-Geranylgeranyl diphosphate  (cytosol)
   Genes: 1256219_._3_._peg_._1277

Nitrogen metabolism
1. nitrite:NADP+ oxidoreductase, EC 1.7.1.2, 1.7.1.3
   H2O + NADP + Nitrite <=> NADPH + H+ + Nitrate  (cytosol)
   Genes: 1256219_._3_._peg_._1356

sophoraflavanone G biosynthesis
1. dimethylallyl-diphosphate:leachianone-G 2''-dimethylallyltransferase, EC 2.5.1.71
   DMAPP + Leachianone G <=> PPi + H+ + Sophoraflavanone G  (cytosol)
   Genes: 1256219_._3_._peg_._165

glycerol degradation V
1. Phosphoenolpyruvate:glycerone phosphotransferase, EC 2.7.1.121
   Phosphoenolpyruvate + Glycerone <=> Pyruvate + Glycerone-phosphate  (cytosol)
   Genes: 1256219_._3_._peg_._719 or 1256219_._3_._peg_._719 or 1256219_._3_._peg_._720 or 1256219_._3_._peg_._721

heterolactic fermentation
1. rxn11040, EC 1.1.1.343, 1.1.1.44
   NAD + 6-Phospho-D-gluconate <=> NADH + CO2 + D-Ribulose5-phosphate  (cytosol)
   Genes: 1256219_._3_._peg_._2533 or 1256219_._3_._peg_._74

ATP biosynthesis
1. F(1)-ATPase, EC 3.6.3.14, 7.1.2.2
   ADP [cytosol] + Phosphate [cytosol] + 4 H+ [extracellular] <=> H2O [cytosol] + ATP [cytosol] + 3 H+ [cytosol]
   Genes: 1256219_._3_._peg_._1508 and 1256219_._3_._peg_._1509 and 1256219_._3_._peg_._1510 and 1256219_._3_._peg_._1511 and 1256219_._3_._peg_._1512

D-Alanine metabolism
1. alanine racemase, EC 5.1.1.1
   L-Alanine <=> D-Alanine  (cytosol)
   Genes: 1256219_._3_._peg_._580 or 1256219_._3_._peg_._2547
2. D-AlanineD-Alanine ligase (ADP-forming), EC 6.3.2.4
   ATP + 2 D-Alanine => ADP + Phosphate + H+ + Ala-Ala  (cytosol)

Lipopolysaccharide biosynthesis
1. CTP:3-deoxy-D-manno-octulosonate cytidylyltransferase, EC 2.7.7.38
   CTP + KDO => PPi + H+ + CMP-KDO  (cytosol)
   Genes: 1256219_._3_._peg_._1276

superpathway of methylglyoxal degradation
1. D-lactate dehydrogenase, EC 1.1.-.-, 1.1.2.4, 1.1.5.-
   D-Lactate + Ubiquinone-8 => Pyruvate + Ubiquinol-8  (cytosol)
   Genes: 1256219_._3_._peg_._1089 or 1256219_._3_._peg_._2627

dibenzothiophene desulfurization
1. 2'-hydroxybiphenyl-2-sulfinate sulfohydrolase, EC 3.13.1.3
   H2O + 2'-Hydroxybiphenyl-2-sulfinate <=> Sulfite + 2-Biphenylol  (cytosol)
   Genes: 1256219_._3_._peg_._1244 or 1256219_._3_._peg_._1604

lactose degradation II
1. 3-Ketolactose galactohydrolase, EC 3.2.1.23
   H2O + 3-Ketolactose <=> beta-D-Glucose + 3-Keto-beta-D-galactose  (cytosol)
   Genes: 1256219_._3_._peg_._21

Carotenoid biosynthesis
1. violaxanthin-neoxanthin isomerase (epoxide-opening), EC 5.3.99.9
   Violaxanthin <=> Neoxanthin  (cytosol)
   Genes: 1256219_._3_._peg_._1412 or 1256219_._3_._peg_._330
2. violaxanthin-neoxanthin isomerase (epoxide-opening), EC 5.3.99.9
   9'-cis-Neoxanthin <=> 9-cis-Violaxanthin  (cytosol)
   Genes: 1256219_._3_._peg_._1412 or 1256219_._3_._peg_._330

Cyanoamino acid metabolism
1. (Z)-phenylacetaldehyde-oxime hydro-lyase, EC 4.99.1.7
   (Z)-Phenylacetaldehyde oxime <=> H2O + Benzyl cyanide  (cytosol)
   Genes: 1256219_._3_._peg_._580

ophiobolin F biosynthesis
1. geranylgeranyl-diphosphate:isopentenyl-diphosphate transtransferase, EC 2.5.1.81
   Isopentenyldiphosphate + Geranylgeranyl diphosphate => PPi + H+ + pendp  (cytosol)
   Genes: (1256219_._3_._peg_._1098 or 1256219_._3_._peg_._2071 or 1256219_._3_._peg_._2072) or 1256219_._3_._peg_._2073

Metabolism of xenobiotics by cytochrome P450
1. Trichloroethanol:NAD+ oxidoreductase, EC 1.1.1.1
   NADH + H+ + Chloral hydrate <=> H2O + NAD + Trichloroethanol  (cytosol)
   Genes: 1256219_._3_._peg_._1591 or 1256219_._3_._peg_._373 or 1256219_._3_._peg_._408

Glycosphingolipid biosynthesis - ganglio series
1. CMP-N-acetylneuraminate:alpha-N-acetylneuraminyl-2,3-beta-D-galactoside alpha-2,8-N-acetylneuraminyltransferase, EC 2.4.99.8
   CMP-N-acetylneuraminate + GM3 <=> CMP + H+ + GD3  (cytosol)
   Genes: 1256219_._3_._peg_._1681
2. D-Galactosyl-N-acetyl-D-galactosaminyl-(N-acetylneuraminyl)-D- galactosyl-D-glucosylceramide galactohydrolase, EC 3.2.1.23
   H2O + GM1 <=> Galactose + GM2  (cytosol)
   Genes: 1256219_._3_._peg_._21

Benzoate degradation
1. 4-Carboxymuconolactone carboxy-lyase, EC 4.1.1.44
   H+ + 4-Carboxymuconolactone => CO2 + 3-oxoadipate-enol-lactone  (cytosol)
   Genes: 1256219_._3_._peg_._133 or 1256219_._3_._peg_._134
2. 4-hydroxybenzoate,NADPH:oxygen oxidoreductase (1-hydroxylating, decarboxylating), EC 1.14.13.64
   H2O + NADP + CO2 + Quinol => NADPH + O2 + 2 H+ + 4-Hydroxybenzoate  (cytosol)

long-chain fatty acid activation
1. acyl-coenzyme A ligase, EC 6.2.1.3
   ATP + CoA + ocdca => PPi + AMP + H+ + strcoa  (cytosol)
   Genes: 1256219_._3_._peg_._1885
2. acyl-coenzyme A ligase, EC 6.2.1.3
   ATP + CoA + Myristic acid => PPi + AMP + H+ + Myristoyl-CoA  (cytosol)
   Genes: 1256219_._3_._peg_._1885

vicianin bioactivation
1. rxn02604, EC 3.2.1.119
   Mandelonitrile + Vicianose <=> H2O + (R)-Vicianin  (cytosol)
   Genes: 1256219_._3_._peg_._1593

L-lysine biosynthesis V
1. rxn04658, EC 1.2.1.-
   NADPH + H+ + N2-Acetyl-L-aminoadipyl-delta-phosphate => NADP + Phosphate + N2-Acetyl-L-aminoadipate semialdehyde  (cytosol)
   Genes: 1256219_._3_._peg_._2665

superpathway of cytosolic glycolysis (plants), pyruvate dehydrogenase and TCA cycle
1. 2-Oxoglutarate dehydrogenase complex, EC 1.2.1.M9, 1.2.4.2, 1.8.1.4
   NAD + CoA + 2-Oxoglutarate <=> NADH + CO2 + Succinyl-CoA  (cytosol)
   Genes: 1256219_._3_._peg_._730

Drug metabolism - other enzymes
1. 5-fluorouridine monophosphate:diphosphate phospho-alpha-D-ribosyl-transferase, EC 2.4.2.10
   PRPP + 5-FU <=> PPi + 5-Fluorouridine monophosphate  (cytosol)
   Genes: 1256219_._3_._peg_._1285
2. 5'-deoxy-5-fluorocytidine aminohydrolase, EC 3.5.4.5
   H2O + H+ + 5'-Deoxy-5-fluorocytidine <=> NH3 + Doxifluridine  (cytosol)
   Genes: 1256219_._3_._peg_._1678

C5-Branched dibasic acid metabolism
1. methyloxaloacetate carboxy-lyase (2-oxobutanoate-forming), EC 4.1.1.3
   CO2 + 2-Oxobutyrate <=> H+ + Methyloxaloacetate  (cytosol)
   Genes: 1256219_._3_._peg_._643

Tyrosine metabolism
1. 4-Hydroxyphenylpyruvate:oxygen oxidoreductase (decarboxylating), EC 1.2.3.13
   O2 + 2 p-hydroxyphenylpyruvate <=> 2 CO2 + 2 4-Hydroxyphenylacetate  (cytosol)
   Genes: 1256219_._3_._peg_._1404 or 1256219_._3_._peg_._873
2. 3,4-Dihydroxyphenylethyleneglycol:NAD+ oxidoreductase, EC 1.1.1.1
   NAD + 3,4-Dihydroxyphenylethyleneglycol <=> NADH + H+ + 3,4-Dihydroxymandelaldehyde  (cytosol)
   Genes: 1256219_._3_._peg_._1591 or 1256219_._3_._peg_._373 or 1256219_._3_._peg_._408

sedoheptulose bisphosphate bypass
1. ATP:Sedoheptulose 7-phosphate 1-phosphotransferase, EC 2.7.1.11
   ATP + Sedoheptulose7-phosphate <=> ADP + H+ + Sedoheptulose 1,7-bisphosphate  (cytosol)
   Genes: 1256219_._3_._peg_._1746 or 1256219_._3_._peg_._125

Polyketide sugar unit biosynthesis
1. dTDP-4-amino-4,6-dideoxy-D-glucose ammonia-lyase(dTDP-3-oxo-4,6-dideoxy-D-glucose-forming), EC 4.3.1.-
   dTDP-4-amino-4,6-dideoxy-D-glucose <=> NH3 + dTDP-3-oxo-4,6-dideoxy-D-glucose  (cytosol)
   Genes: 1256219_._3_._peg_._1451

pentose phosphate pathway (oxidative branch) I
1. D-glucose-6-phosphate:NADP+ 1-oxidoreductase, EC 1.1.1.363, 1.1.1.49
   NADP + D-glucose-6-phosphate <=> NADPH + H+ + 6-phospho-D-glucono-1-5-lactone  (cytosol)
   Genes: 1256219_._3_._peg_._1589

2'-deoxymugineic acid phytosiderophore biosynthesis
1. S-adenosyl-L-methionine:S-adenosyl-L-methionine 3-amino-3-carboxypropyltransferase, EC 2.5.1.43
   3 S-Adenosyl-L-methionine <=> 4 H+ + 3 5-Methylthioadenosine + Nicotianamine  (cytosol)
   Genes: 1256219_._3_._peg_._1187 or 1256219_._3_._peg_._2208

superpathway of pentose and pentitol degradation
1. D-Arabinonate hydro-lyase, EC 4.2.1.5
   D-Arabinonate <=> H2O + 2-Dehydro-3-deoxy-D-xylonate  (cytosol)
   Genes: 1256219_._3_._peg_._716

enterobacterial common antigen biosynthesis
1. UDP-N-acetyl-D-glucosamine:undecaprenyl-phosphate N-acetyl-D-glucosamine phosphotransferase, EC 2.7.8.33
   UDP-N-acetylglucosamine + Undecaprenylphosphate => UMP + Undecaprenyl diphospho N-acetyl-glucosamine  (cytosol)

superpathway of chorismate metabolism
1. 1,4-dihydroxy-2-naphthoate octaprenyltransferase, EC 2.5.1.74
   1-4-Dihydroxy-2-naphthoate + Farnesylfarnesylgeraniol => CO2 + PPi + 2-Demethylmenaquinol 8  (cytosol)
2. S-adenosylmethione:2-demthylmenaquinole methyltransferase (menaquinone 8), EC 2.1.1.163
   S-Adenosyl-L-methionine + 2-Demethylmenaquinol 8 => S-Adenosyl-homocysteine + H+ + Menaquinol 8  (cytosol)

poly(ribitol phosphate) wall teichoic acid biosynthesis I (B. subtilis)
1. UDP-N-acetyl-D-mannosamine:N-acetyl-beta-D-glucosaminyldiphosphoundecaprenol beta-1,4-N-acetylmannosaminyltransferase, EC 2.4.1.187
   UDP-N-acetyl-D-mannosamine + Undecaprenyl diphospho N-acetyl-glucosamine => UDP + N-Acetyl-beta-D-mannosaminyl-1,4-N-acetyl-D- glucosaminyldiphosphoundecaprenol  (cytosol)